One subsystem of ecModel (SysBioChalmers/EnzymeConstrained_humanModels), a genome-scale metabolic model of Homo sapiens: 78 reactions and 29 genes.

1. HMR_4089, EC 1.1.1.38, 1.1.1.40
   malate + NADP+ → CO2 + NADPH + pyruvate  (cytosol)
   Genes: RWDD2A

2. (reversible) (No1)
   H+ [cytosol] + NADH [cytosol] + pyruvate [cytosol] + 1.8519e-07 prot_Q86WU2 [extracellular] → D-lactate [cytosol] + NAD+ [cytosol]
   Genes: LDHD

3. (arm)
   D-lactate [cytosol] + 2 ferricytochrome C [mitochondria] → pmet_HMR_3859 [cytosol]
   Genes: LDHD or CYB5D1

4. (No1)
   pmet_HMR_3859 [cytosol] + 1.8519e-07 prot_Q86WU2 [extracellular] → 2 ferrocytochrome C [mitochondria] + 2 H+ [cytosol] + pyruvate [cytosol]
   Genes: LDHD

5. (No2)
   pmet_HMR_3859 [cytosol] + 1.8519e-07 prot_Q6P9G0 [extracellular] → 2 ferrocytochrome C [mitochondria] + 2 H+ [cytosol] + pyruvate [cytosol]
   Genes: CYB5D1

6. (No1)
   D-lactate [cytosol] + NAD+ [cytosol] + 1.8519e-07 prot_Q86WU2 [extracellular] → H+ [cytosol] + NADH [cytosol] + pyruvate [cytosol]
   Genes: LDHD

7. (No1)
   acetaldehyde [cytosol] + H2O [cytosol] + NAD+ [cytosol] + 6.132e-06 prot_P47895 [extracellular] → acetate [cytosol] + 2 H+ [cytosol] + NADH [cytosol]
   Genes: ALDH1A3

8. (arm)
   malate + NAD+ → pmet_HMR_4087  (mitochondria)
   Genes: ME2 or ME3

9. (No1)
   pmet_HMR_4087 [mitochondria] + 5.0505e-06 prot_P23368 [extracellular] → CO2 [mitochondria] + NADH [mitochondria] + pyruvate [mitochondria]
   Genes: ME2

10. (arm)
   H+ + NADH + pyruvate → pmet_HMR_4280  (mitochondria)
   Genes: LDHB or LDHA or UEVLD

11. (No1)
   1.0046e-06 prot_P07195 [extracellular] + pmet_HMR_4280 [mitochondria] → L-lactate [mitochondria] + NAD+ [mitochondria]
   Genes: LDHB

12. (reversible) (arm)
   L-lactate + NAD+ → pmet_HMR_4280_REV  (mitochondria)
   Genes: LDHB or LDHA or UEVLD

13. (reversible) (No1)
   4.6296e-06 prot_P07195 [extracellular] + pmet_HMR_4280_REV [mitochondria] → H+ [mitochondria] + NADH [mitochondria] + pyruvate [mitochondria]
   Genes: LDHB

14. (No1)
   ATP [mitochondria] + HCO3- [mitochondria] + pyruvate [mitochondria] + 0.00099206 prot_P11498 [extracellular] → ADP [mitochondria] + H+ [mitochondria] + OAA [mitochondria] + Pi [mitochondria]
   Genes: PC

15. (No1)
   GTP [mitochondria] + OAA [mitochondria] + 5.144e-06 prot_Q16822 [extracellular] → CO2 [mitochondria] + GDP [mitochondria] + PEP [mitochondria]
   Genes: PCK2

16. (reversible) (No2)
   4.6296e-06 prot_P00338 [extracellular] + pmet_HMR_4280_REV [mitochondria] → H+ [mitochondria] + NADH [mitochondria] + pyruvate [mitochondria]
   Genes: LDHA

17. (reversible) (No3)
   4.6296e-06 prot_Q8IX04 [extracellular] + pmet_HMR_4280_REV [mitochondria] → H+ [mitochondria] + NADH [mitochondria] + pyruvate [mitochondria]
   Genes: UEVLD

18. (No2)
   1.0046e-06 prot_P00338 [extracellular] + pmet_HMR_4280 [mitochondria] → L-lactate [mitochondria] + NAD+ [mitochondria]
   Genes: LDHA

19. (No3)
   1.0046e-06 prot_Q8IX04 [extracellular] + pmet_HMR_4280 [mitochondria] → L-lactate [mitochondria] + NAD+ [mitochondria]
   Genes: UEVLD

20. (No2)
   pmet_HMR_4087 [mitochondria] + 5.4466e-06 prot_Q16798 [extracellular] → CO2 [mitochondria] + NADH [mitochondria] + pyruvate [mitochondria]
   Genes: ME3

21. (arm)
   malate + NADP+ → pmet_HMR_4091  (mitochondria)
   Genes: ME2 or ME3

22. (No1)
   5.0505e-06 prot_P23368 [extracellular] + pmet_HMR_4091 [mitochondria] → CO2 [mitochondria] + NADPH [mitochondria] + pyruvate [mitochondria]
   Genes: ME2

23. (No2)
   2.0455e-06 prot_Q16798 [extracellular] + pmet_HMR_4091 [mitochondria] → CO2 [mitochondria] + NADPH [mitochondria] + pyruvate [mitochondria]
   Genes: ME3

24. (No1)
   acetyl-CoA [cytosol] + H2O [cytosol] + 3.8261e-05 prot_Q8WYK0 [extracellular] → acetate [cytosol] + CoA [cytosol] + H+ [cytosol]
   Genes: ACOT12

25. (No1)
   acetyl-CoA [mitochondria] + H2O [mitochondria] + 3.8261e-05 prot_Q8WYK0 [extracellular] → acetate [mitochondria] + CoA [mitochondria] + H+ [mitochondria]
   Genes: ACOT12

26. (No1)
   CDP [cytosol] + H+ [cytosol] + PEP [cytosol] + 2.3501e-07 prot_P14618 [extracellular] → CTP [cytosol] + pyruvate [cytosol]
   Genes: PKM

27. (No1)
   acetone [cytosol] + H+ [cytosol] + NADPH [cytosol] + O2 [cytosol] + 1.177e-05 prot_P05181 [extracellular] → H2O [cytosol] + hydroxyacetone [cytosol] + NADP+ [cytosol]
   Genes: CYP2E1

28. (No1)
   H+ [cytosol] + hydroxyacetone [cytosol] + NADPH [cytosol] + O2 [cytosol] + 1.177e-05 prot_P05181 [extracellular] → 2 H2O [cytosol] + methylglyoxal [cytosol] + NADP+ [cytosol]
   Genes: CYP2E1

29. (arm)
   GSH + methylglyoxal → pmet_HMR_3853  (cytosol)
   Genes: GLO1 or GLOD4

30. (No1)
   pmet_HMR_3853 [cytosol] + 2.4582e-07 prot_Q04760 [extracellular] → (R)-S-lactoylglutathione [cytosol]
   Genes: GLO1

31. (arm)
   (R)-S-lactoylglutathione + H2O → pmet_HMR_3857  (cytosol)
   Genes: HAGH or HAGHL

32. (No1)
   pmet_HMR_3857 [cytosol] + 1.5964e-07 prot_Q16775 [extracellular] → D-lactate [cytosol] + GSH [cytosol] + H+ [cytosol]
   Genes: HAGH

33. (reversible) (No1)
   D-lactaldehyde [cytosol] + GSH [cytosol] + NAD+ [cytosol] + 1.5288e-07 prot_P11766 [extracellular] → (R)-S-lactoylglutathione [cytosol] + H+ [cytosol] + NADH [cytosol]
   Genes: ADH5

34. (No1)
   (R)-S-lactoylglutathione [cytosol] + H+ [cytosol] + NADH [cytosol] + 5.4466e-07 prot_P11766 [extracellular] → D-lactaldehyde [cytosol] + GSH [cytosol] + NAD+ [cytosol]
   Genes: ADH5

35. (arm)
   D-lactaldehyde + H2O + NAD+ → pmet_HMR_8504  (cytosol)
   Genes: ALDH3A2 or ALDH2 or ALDH1B1 or ALDH9A1

36. (No1)
   7.9365e-05 prot_P51648 [extracellular] + pmet_HMR_8504 [cytosol] → D-lactate [cytosol] + 2 H+ [cytosol] + NADH [cytosol]
   Genes: ALDH3A2

37. (No2)
   7.9365e-05 prot_P05091 [extracellular] + pmet_HMR_8504 [cytosol] → D-lactate [cytosol] + 2 H+ [cytosol] + NADH [cytosol]
   Genes: ALDH2

38. (No3)
   7.9365e-05 prot_P30837 [extracellular] + pmet_HMR_8504 [cytosol] → D-lactate [cytosol] + 2 H+ [cytosol] + NADH [cytosol]
   Genes: ALDH1B1

39. (No4)
   7.9365e-05 prot_P49189 [extracellular] + pmet_HMR_8504 [cytosol] → D-lactate [cytosol] + 2 H+ [cytosol] + NADH [cytosol]
   Genes: ALDH9A1

40. (arm)
   D-lactaldehyde + H+ + NADPH → pmet_HMR_8509  (cytosol)
   Genes: AKR7A2 or AKR1B1 or AKR1A1

41. (No1)
   1.5518e-06 prot_O43488 [extracellular] + pmet_HMR_8509 [cytosol] → NADP+ [cytosol] + propane-1,2-diol [cytosol]
   Genes: AKR7A2

42. (arm)
   NAD+ + propane-1,2-diol → pmet_HMR_8507  (cytosol)
   Genes: PTGR3 or ADH5

43. (No1)
   0.00057249 prot_Q8N4Q0 [extracellular] + pmet_HMR_8507 [cytosol] → D-lactaldehyde [cytosol] + H+ [cytosol] + NADH [cytosol]
   Genes: PTGR3

44. (No2)
   1.5288e-07 prot_P11766 [extracellular] + pmet_HMR_8507 [cytosol] → D-lactaldehyde [cytosol] + H+ [cytosol] + NADH [cytosol]
   Genes: ADH5

45. (arm)
   NAD+ + propane-1,2-diol → pmet_HMR_8508  (cytosol)
   Genes: PTGR3 or ADH5

46. (No1)
   0.00057249 prot_Q8N4Q0 [extracellular] + pmet_HMR_8508 [cytosol] → H+ [cytosol] + lactaldehyde [cytosol] + NADH [cytosol]
   Genes: PTGR3

47. (No1)
   H+ [cytosol] + lactaldehyde [cytosol] + NADPH [cytosol] + 1.9425e-06 prot_P15121 [extracellular] → NADP+ [cytosol] + propane-1,2-diol [cytosol]
   Genes: AKR1B1

48. (arm)
   H2O + lactaldehyde + NAD+ → pmet_HMR_8503  (cytosol)
   Genes: ALDH3A2 or ALDH9A1 or ALDH1A3

49. (No1)
   7.9365e-05 prot_P51648 [extracellular] + pmet_HMR_8503 [cytosol] → 2 H+ [cytosol] + L-lactate [cytosol] + NADH [cytosol]
   Genes: ALDH3A2

50. (arm)
   2 ferricytochrome C [mitochondria] + L-lactate [cytosol] → pmet_HMR_8514 [mitochondria]
   Genes: LDHD or CYB5D1

51. (No1)
   0.0023803 prot_Q86WU2 [extracellular] + pmet_HMR_8514 [mitochondria] → 2 ferrocytochrome C [mitochondria] + 2 H+ [cytosol] + pyruvate [cytosol]
   Genes: LDHD

52. (No2)
   0.0023803 prot_Q6P9G0 [extracellular] + pmet_HMR_8514 [mitochondria] → 2 ferrocytochrome C [mitochondria] + 2 H+ [cytosol] + pyruvate [cytosol]
   Genes: CYB5D1

53. (No2)
   7.9365e-05 prot_P49189 [extracellular] + pmet_HMR_8503 [cytosol] → 2 H+ [cytosol] + L-lactate [cytosol] + NADH [cytosol]
   Genes: ALDH9A1

54. (No3)
   6.132e-06 prot_P47895 [extracellular] + pmet_HMR_8503 [cytosol] → 2 H+ [cytosol] + L-lactate [cytosol] + NADH [cytosol]
   Genes: ALDH1A3

55. (No2)
   1.5288e-07 prot_P11766 [extracellular] + pmet_HMR_8508 [cytosol] → H+ [cytosol] + lactaldehyde [cytosol] + NADH [cytosol]
   Genes: ADH5

56. (No2)
   1.9425e-06 prot_P15121 [extracellular] + pmet_HMR_8509 [cytosol] → NADP+ [cytosol] + propane-1,2-diol [cytosol]
   Genes: AKR1B1

57. (No3)
   2.0276e-05 prot_P14550 [extracellular] + pmet_HMR_8509 [cytosol] → NADP+ [cytosol] + propane-1,2-diol [cytosol]
   Genes: AKR1A1

58. (No2)
   pmet_HMR_3857 [cytosol] + 1.5964e-07 prot_Q6PII5 [extracellular] → D-lactate [cytosol] + GSH [cytosol] + H+ [cytosol]
   Genes: HAGHL

59. (No2)
   pmet_HMR_3853 [cytosol] + 2.4582e-07 prot_Q9HC38 [extracellular] → (R)-S-lactoylglutathione [cytosol]
   Genes: GLOD4

60. (No1)
   H+ [cytosol] + methylglyoxal [cytosol] + NADH [cytosol] + 0.00064599 prot_P15121 [extracellular] → lactaldehyde [cytosol] + NAD+ [cytosol]
   Genes: AKR1B1

61. (arm)
   H+ + methylglyoxal + NADPH → pmet_HMR_8497  (cytosol)
   Genes: AKR7A2 or AKR1B1 or AKR1A1

62. (No1)
   1.5518e-06 prot_O43488 [extracellular] + pmet_HMR_8497 [cytosol] → hydroxyacetone [cytosol] + NADP+ [cytosol]
   Genes: AKR7A2

63. (arm)
   H+ + hydroxyacetone + NADPH → pmet_HMR_8500  (cytosol)
   Genes: AKR7A2 or AKR1B1 or AKR1A1

64. (No1)
   1.5518e-06 prot_O43488 [extracellular] + pmet_HMR_8500 [cytosol] → NADP+ [cytosol] + propane-1,2-diol [cytosol]
   Genes: AKR7A2

65. (No2)
   1.9425e-06 prot_P15121 [extracellular] + pmet_HMR_8500 [cytosol] → NADP+ [cytosol] + propane-1,2-diol [cytosol]
   Genes: AKR1B1

66. (No3)
   4.2735e-05 prot_P14550 [extracellular] + pmet_HMR_8500 [cytosol] → NADP+ [cytosol] + propane-1,2-diol [cytosol]
   Genes: AKR1A1

67. (No2)
   0.00064599 prot_P15121 [extracellular] + pmet_HMR_8497 [cytosol] → hydroxyacetone [cytosol] + NADP+ [cytosol]
   Genes: AKR1B1

68. (No3)
   4.2735e-05 prot_P14550 [extracellular] + pmet_HMR_8497 [cytosol] → hydroxyacetone [cytosol] + NADP+ [cytosol]
   Genes: AKR1A1

69. (No1)
   H+ [cytosol] + methylglyoxal [cytosol] + NADPH [cytosol] + 3.3029e-06 prot_Q9UBQ7 [extracellular] → D-lactaldehyde [cytosol] + NADP+ [cytosol]
   Genes: GRHPR

70. (arm)
   H2O + lactaldehyde + NAD+ → pmet_HMR_8506  (mitochondria)
   Genes: ALDH3A2 or ALDH2 or ALDH1B1 or ALDH9A1

71. (No1)
   7.9365e-05 prot_P51648 [extracellular] + pmet_HMR_8506 [mitochondria] → 2 H+ [mitochondria] + L-lactate [mitochondria] + NADH [mitochondria]
   Genes: ALDH3A2

72. (No2)
   7.9365e-05 prot_P05091 [extracellular] + pmet_HMR_8506 [mitochondria] → 2 H+ [mitochondria] + L-lactate [mitochondria] + NADH [mitochondria]
   Genes: ALDH2

73. (No3)
   7.9365e-05 prot_P30837 [extracellular] + pmet_HMR_8506 [mitochondria] → 2 H+ [mitochondria] + L-lactate [mitochondria] + NADH [mitochondria]
   Genes: ALDH1B1

74. (No4)
   7.9365e-05 prot_P49189 [extracellular] + pmet_HMR_8506 [mitochondria] → 2 H+ [mitochondria] + L-lactate [mitochondria] + NADH [mitochondria]
   Genes: ALDH9A1

75. (arm)
   (R)-S-lactoylglutathione + H2O → pmet_HMR_8511  (mitochondria)
   Genes: HAGH or HAGHL

76. (No1)
   1.5964e-07 prot_Q16775 [extracellular] + pmet_HMR_8511 [mitochondria] → D-lactate [mitochondria] + GSH [mitochondria] + H+ [mitochondria]
   Genes: HAGH

77. (No2)
   1.5964e-07 prot_Q6PII5 [extracellular] + pmet_HMR_8511 [mitochondria] → D-lactate [mitochondria] + GSH [mitochondria] + H+ [mitochondria]
   Genes: HAGHL

78. (No1)
   DHAP [cytosol] + 4.085e-05 prot_Q13825 [extracellular] → methylglyoxal [cytosol] + Pi [cytosol]
   Genes: AUH

Genes: RWDD2A, ALDH1A3, GLO1, GLOD4, AKR1B1, HAGH, HAGHL, LDHD, CYB5D1, ME2, ME3, ACOT12, PCK2, PKM, AKR7A2, AKR1A1, CYP2E1, GRHPR, ADH5, ALDH3A2, ALDH9A1, ALDH2, ALDH1B1, PTGR3, AUH, LDHB, LDHA, UEVLD, PC

Subsystem: Pyruvate metabolism